KBase model GCF_000023905.1: Fatty acid biosynthesis
Organism: Leptotrichia buccalis C-1013-b
22 reactions and 8 genes.
The model file names no subsystems; reactions are grouped by the subsystem or pathway that their identifiers have in BiGG, VMH, KEGG or MetaCyc, so a group may be only a fragment of its pathway.

reaction | equation | compartment | EC | gene rule | PMID
rxn06672_c0: biotin-carboxyl-carrier-protein:carbon-dioxide ligase (ADP-forming) | ATP + H2CO3 + Holo-[carboxylase] <-> ADP + Phosphate + H+ + Carboxybiotin-carboxyl-carrier protein | cytosol | 6.3.4.14 | LEBU_RS00865 and LEBU_RS09575 | -
rxn05458_c0: [Acyl-carrier-protein] acetyltransferase | CoA + H+ + hexadecanoyl-acp <-> Palmitoyl-CoA + ACP | cytosol | - | LEBU_RS03135 | -
rxn05465_c0: Malonyl-CoA:[acyl-carrier-protein] S-malonyltransferase | H+ + Malonyl-CoA + ACP <-> CoA + Malonyl-acyl-carrierprotein- | cytosol | 2.3.1.39, 2.3.1.85, 2.3.1.86 | LEBU_RS03135 | -
rxn05346_c0: butyryl-[acyl-carrier protein]:malonyl-[acyl-carrier-protein] C-acyltransferase (decarboxylating) | Butyryl-ACP + Malonyl-acyl-carrierprotein- -> CO2 + 3-Oxohexanoyl-[acp] + ACP | cytosol | 2.3.1.179, 2.3.1.180, 2.3.1.41 | LEBU_RS07430 and LEBU_RS03125 | -
rxn05337_c0: (3R)-3-Hydroxyhexanoyl-[acyl-carrier-protein]:NADP+ oxidoreductase | NADP + D-3-Hydroxyhexanoyl-[acp] <-> NADPH + 3-Oxohexanoyl-[acp] | cytosol | 1.1.1.100, 2.3.1.85, 2.3.1.86 | LEBU_RS09775 and LEBU_RS08330 | -
rxn05349_c0: acetyl-CoA:[acyl-carrier-protein] S-acetyltransferase | Acetyl-CoA + ACP <-> CoA + Acetyl-ACP | cytosol | 2.3.1.179, 2.3.1.180, 2.3.1.38 | LEBU_RS07430 and LEBU_RS03125 | -
rxn05347_c0: Acyl-[acyl-carrier-protein]:malonyl-[acyl-carrier-protein] C-acyltransferase (decarboxylating) | Malonyl-acyl-carrierprotein- + Acetyl-ACP -> CO2 + Acetoacetyl-ACP + ACP | cytosol | 2.3.1.179, 2.3.1.180, 2.3.1.41 | LEBU_RS07430 and LEBU_RS03125 | -
rxn05339_c0: (3R)-3-Hydroxybutanoyl-[acyl-carrier protein]:NADP+ oxidoreductase | NADP + (R)-3-Hydroxybutanoyl-[acyl-carrier protein] <-> NADPH + Acetoacetyl-ACP | cytosol | 1.1.1.100, 2.3.1.85, 2.3.1.86 | LEBU_RS09775 and LEBU_RS08330 | -
rxn09436_c0: fatty-acyl-ACP synthase (n-C14:0ACP), mitochondrial | H2O + 2 NADP + CO2 + Myristoyl-ACP + ACP -> 2 NADPH + 2 H+ + Dodecanoyl-ACP + Malonyl-acyl-carrierprotein- | cytosol | - | - | -
rxn05345_c0: dodecanoyl-[acyl-carrier-protein]:malonyl-[acyl-carrier-protein] C-acyltransferase (decarboxylating) | Dodecanoyl-ACP + Malonyl-acyl-carrierprotein- -> CO2 + 3-oxotetradecanoyl-acp + ACP | cytosol | 2.3.1.179, 2.3.1.180, 2.3.1.41 | LEBU_RS07430 and LEBU_RS03125 | -
rxn05342_c0: (3R)-3-Hydroxytetradecanoyl-[acyl-carrier-protein]:NADP+ oxidoreductase | NADP + HMA <-> NADPH + 3-oxotetradecanoyl-acp | cytosol | 1.1.1.100, 2.3.1.85, 2.3.1.86 | LEBU_RS09775 and LEBU_RS08330 | -
rxn05350_c0: hexanoyl-[acyl-carrier protein]:malonyl-[acyl-carrier-protein] C-acyltransferase (decarboxylating) | H+ + Hexanoyl-ACP + Malonyl-acyl-carrierprotein- -> CO2 + 3-oxooctanoyl-acp + ACP | cytosol | 2.3.1.179, 2.3.1.180, 2.3.1.41 | LEBU_RS07430 and LEBU_RS03125 | -
rxn05341_c0: (3R)-3-Hydroxyoctanoyl-[acyl-carrier-protein]:NADP+ oxidoreductase | NADP + (R)-3-Hydroxyoctanoyl-[acyl-carrier protein] <-> NADPH + H+ + 3-oxooctanoyl-acp | cytosol | 1.1.1.100, 2.3.1.85, 2.3.1.86 | LEBU_RS08330 and LEBU_RS09775 | -
rxn05348_c0: Decanoyl-[acyl-carrier protein]:malonyl-[acyl-carrier-protein] C-acyltransferase (decarboxylating) | Decanoyl-ACP + Malonyl-acyl-carrierprotein- -> CO2 + 3-oxododecanoyl-acp + ACP | cytosol | 2.3.1.179, 2.3.1.180, 2.3.1.41 | LEBU_RS07430 and LEBU_RS03125 | -
rxn05340_c0: (3R)-3-Hydroxydodecanoyl-[acyl-carrier-protein]:NADP+ oxidoreductase | NADP + D-3-Hydroxydodecanoyl-[acp] <-> NADPH + 3-oxododecanoyl-acp | cytosol | 1.1.1.100, 2.3.1.85, 2.3.1.86 | LEBU_RS09775 and LEBU_RS08330 | -
rxn05344_c0: Tetradecanoyl-[acyl-carrier protein]:malonyl-[acyl-carrier-protein] C-acyltransferase (decarboxylating) | Myristoyl-ACP + Malonyl-acyl-carrierprotein- -> CO2 + 3-oxohexadecanoyl-acp + ACP | cytosol | 2.3.1.179, 2.3.1.180, 2.3.1.41 | LEBU_RS07430 and LEBU_RS03125 | -
rxn05336_c0: (3R)-3-Hydroxypalmitoyl-[acyl-carrier-protein]:NADP+ oxidoreductase | NADP + R-3-hydroxypalmitoyl-acyl-carrierprotein- <-> NADPH + 3-oxohexadecanoyl-acp | cytosol | 1.1.1.100, 2.3.1.85, 2.3.1.86 | LEBU_RS08330 and LEBU_RS09775 | -
rxn05343_c0: Octanoyl-[acyl-carrier protein]:malonyl-[acyl-carrier-protein] C-acyltransferase (decarboxylating) | Octanoyl-ACP + Malonyl-acyl-carrierprotein- -> CO2 + 3-oxodecanoyl-acp + ACP | cytosol | 2.3.1.179, 2.3.1.180, 2.3.1.41 | LEBU_RS07430 and LEBU_RS03125 | -
rxn05338_c0: (3R)-3-Hydroxydecanoyl-[acyl-carrier-protein]:NADP+ oxidoreductase | NADP + (R)-3-Hydroxydecanoyl-[acyl-carrier protein] <-> NADPH + H+ + 3-oxodecanoyl-acp | cytosol | 1.1.1.100, 2.3.1.85, 2.3.1.86 | LEBU_RS08330 and LEBU_RS09775 | -
rxn09450_c0: fatty-acid--CoA ligase (hexadecenoate), peroxisomal | ATP + CoA + hexadecenoate -> PPi + AMP + Hexadecenoyl-CoA | cytosol | - | LEBU_RS00675 | -
rxn00947_c0: Palmitate:CoA ligase (AMP-forming) | ATP + CoA + Palmitate -> PPi + AMP + H+ + Palmitoyl-CoA | cytosol | 6.2.1.3 | LEBU_RS00675 | -
rxn09460_c0: Myristicoyl-CoA desaturase (n-C14:0CoA -> n-C14:1CoA) | 2 H2O + NADP + Tetradecenoyl-CoA -> NADPH + O2 + 2 H+ + Myristoyl-CoA | cytosol | - | - | -

Genes: LEBU_RS07430, LEBU_RS03125, LEBU_RS00865, LEBU_RS09575, LEBU_RS03135, LEBU_RS08330, LEBU_RS09775, LEBU_RS00675